Valine, leucine and isoleucine biosynthesis - Formosa sp. Hel3_A1_48
KEGG pathway foh00290
Organism: Formosa sp. Hel3_A1_48 (Prokaryotes > Bacteria > Bacteroidota > Formosa)
Derived from the reference map by orthology, which does not show that the pathway is active here.
Class: Metabolism > Amino acid metabolism

Valine/isoleucine biosynthesis, pyruvate => valine / 2-oxobutanoate => isoleucine (module M00019, complete in this genome):
1. Pyruvate => (S)-2-Acetolactate. (S)-2-Acetolactate + CO2 <=> 2 Pyruvate (R00226, EC 2.2.1.6). Catalysed by acetolactate synthase I/II/III large subunit: FORMA_18970; acetolactate synthase I/III small subunit: FORMA_18960.
2. (S)-2-Acetolactate <=> 3-Hydroxy-3-methyl-2-oxobutanoic acid (R05071, EC 1.1.1.86). Catalysed by ketol-acid reductoisomerase: FORMA_18950.
3. 3-Hydroxy-3-methyl-2-oxobutanoic acid <=> (R)-2,3-Dihydroxy-3-methylbutanoate. (R)-2,3-Dihydroxy-3-methylbutanoate + NADP+ <=> 3-Hydroxy-3-methyl-2-oxobutanoic acid + NADPH + H+ (R04440, EC 1.1.1.86). Catalysed by ketol-acid reductoisomerase: FORMA_18950.
Alternative to steps 2-3: (S)-2-Acetolactate => (R)-2,3-Dihydroxy-3-methylbutanoate. (R)-2,3-Dihydroxy-3-methylbutanoate + NADP+ <=> (S)-2-Acetolactate + NADPH + H+ (R04439, EC 1.1.1.86). Catalysed by ketol-acid reductoisomerase: FORMA_18950.
4. (R)-2,3-Dihydroxy-3-methylbutanoate => 3-Methyl-2-oxobutanoic acid. (R)-2,3-Dihydroxy-3-methylbutanoate <=> 3-Methyl-2-oxobutanoic acid + H2O (R04441, EC 4.2.1.9). Catalysed by dihydroxy-acid dehydratase: FORMA_18980.
5. 3-Methyl-2-oxobutanoic acid => L-Valine. L-Valine + 2-Oxoglutarate <=> 3-Methyl-2-oxobutanoic acid + L-Glutamate (R01214, EC 2.6.1.42). Catalysed by branched-chain amino acid aminotransferase: FORMA_08180, FORMA_03800.
6. New starting compound: 2-Oxobutanoate => (S)-2-Aceto-2-hydroxybutanoate. Pyruvate + 2-Oxobutanoate <=> (S)-2-Aceto-2-hydroxybutanoate + CO2 (R08648, EC 2.2.1.6). Catalysed by acetolactate synthase I/II/III large subunit: FORMA_18970; acetolactate synthase I/III small subunit: FORMA_18960.
7. (S)-2-Aceto-2-hydroxybutanoate <=> (R)-3-Hydroxy-3-methyl-2-oxopentanoate (R05069, EC 1.1.1.86). Catalysed by ketol-acid reductoisomerase: FORMA_18950.
8. (R)-3-Hydroxy-3-methyl-2-oxopentanoate <=> (R)-2,3-Dihydroxy-3-methylpentanoate. (R)-2,3-Dihydroxy-3-methylpentanoate + NADP+ <=> (R)-3-Hydroxy-3-methyl-2-oxopentanoate + NADPH + H+ (R05068, EC 1.1.1.86). Catalysed by ketol-acid reductoisomerase: FORMA_18950.
9. (R)-2,3-Dihydroxy-3-methylpentanoate => (S)-3-Methyl-2-oxopentanoic acid. (R)-2,3-Dihydroxy-3-methylpentanoate <=> (S)-3-Methyl-2-oxopentanoic acid + H2O (R05070, EC 4.2.1.9). Catalysed by dihydroxy-acid dehydratase: FORMA_18980.
10. (S)-3-Methyl-2-oxopentanoic acid => L-Isoleucine. L-Isoleucine + 2-Oxoglutarate <=> (S)-3-Methyl-2-oxopentanoic acid + L-Glutamate (R02199, EC 2.6.1.42). Catalysed by branched-chain amino acid aminotransferase: FORMA_08180, FORMA_03800.

Leucine biosynthesis, 2-oxoisovalerate => 2-oxoisocaproate (module M00432, complete in this genome):
1. 3-Methyl-2-oxobutanoic acid + Acetyl-CoA => alpha-Isopropylmalate. alpha-Isopropylmalate + CoA <=> Acetyl-CoA + 3-Methyl-2-oxobutanoic acid + H2O (R01213, EC 2.3.3.13). Catalysed by 2-isopropylmalate synthase: FORMA_14520.
2. alpha-Isopropylmalate <=> (2R,3S)-3-Isopropylmalate. alpha-Isopropylmalate <=> 2-Isopropylmaleate + H2O (R03968, EC 4.2.1.33). Catalysed by 3-isopropylmalate/(R)-2-methylmalate dehydratase large subunit: FORMA_14510; 3-isopropylmalate/(R)-2-methylmalate dehydratase small subunit: FORMA_14500. Then: (2R,3S)-3-Isopropylmalate <=> 2-Isopropylmaleate + H2O (R04001, EC 4.2.1.33). Catalysed by 3-isopropylmalate/(R)-2-methylmalate dehydratase large subunit: FORMA_14510; 3-isopropylmalate/(R)-2-methylmalate dehydratase small subunit: FORMA_14500.
3. (2R,3S)-3-Isopropylmalate => 4-Methyl-2-oxopentanoate. (2R,3S)-3-Isopropylmalate + NAD+ <=> (2S)-2-Isopropyl-3-oxosuccinate + NADH + H+ (R04426, EC 1.1.1.85). Catalysed by 3-isopropylmalate dehydrogenase: FORMA_14490. Then: 4-Methyl-2-oxopentanoate + CO2 <=> (2S)-2-Isopropyl-3-oxosuccinate (R01652). Non-enzymatic.

Isoleucine biosynthesis, pyruvate => 2-oxobutanoate (module M00535, partly present):
1. Pyruvate => (R)-2-Methylmalate. Reaction R07399. No gene is listed for this step.
2. (R)-2-Methylmalate => 2-Methylmaleate. (R)-2-Methylmalate <=> 2-Methylmaleate + H2O (R03896, EC 4.2.1.35). Catalysed by 3-isopropylmalate/(R)-2-methylmalate dehydratase large subunit: FORMA_14510; 3-isopropylmalate/(R)-2-methylmalate dehydratase small subunit: FORMA_14500.
3. 2-Methylmaleate => D-erythro-3-Methylmalate. 2-Methylmaleate + H2O <=> D-erythro-3-Methylmalate (R03898, EC 4.2.1.35). Catalysed by 3-isopropylmalate/(R)-2-methylmalate dehydratase large subunit: FORMA_14510; 3-isopropylmalate/(R)-2-methylmalate dehydratase small subunit: FORMA_14500.
4. D-erythro-3-Methylmalate => 2-Oxobutanoate. 2-Oxobutanoate + CO2 + NADH + H+ <=> D-erythro-3-Methylmalate + NAD+ (R00994, EC 1.1.1.85). Catalysed by 3-isopropylmalate dehydrogenase: FORMA_14490.

Further reactions:
L-Threonine => 2-Oxobutanoate. L-Threonine <=> 2-Oxobutanoate + Ammonia (R00996, EC 4.3.1.19). Catalysed by threonine dehydratase: FORMA_18940.
L-Leucine <=> 4-Methyl-2-oxopentanoate. L-Leucine + 2-Oxoglutarate <=> 4-Methyl-2-oxopentanoate + L-Glutamate (R01090, EC 2.6.1.42). Catalysed by branched-chain amino acid aminotransferase: FORMA_08180, FORMA_03800.

Modules complete in this genome:
Valine/isoleucine biosynthesis, pyruvate => valine / 2-oxobutanoate => isoleucine (M00019)
Isoleucine biosynthesis, threonine => 2-oxobutanoate => isoleucine (M00570)
Leucine biosynthesis, 2-oxoisovalerate => 2-oxoisocaproate (M00432)
